AGORA 1.03 Geobacillus stearothermophilus ATCC 7953: Plant polysaccharide degradation
Organism: Geobacillus stearothermophilus ATCC 7953
6 reactions and 3 genes.

1. Inulin degradation by beta-2->1-fructanase
   29 H2O + Chicory inulin, 30 monosaccharide units (29 fru, 1 glc) on average → 29 D-Fructose + D-glucose  (cytosol)

2. Alpha-galactosidase (EC 3.2.1.22)
   H2O + mannotriose (beta-1,4) ⇌ D-Galactose + Melibiose  (cytosol)
   Genes: g.241233.CDS.223

3. a-galactosidase (stachyose)
   H2O + Stachyose ⇌ D-Galactose + Raffinose  (cytosol)
   Genes: g.241233.CDS.223

4. Raffinose galactohydrolase, EC 3.2.1, 3.2.1.22
   H2O + Raffinose → D-Galactose + Sucrose  (cytosol)
   Genes: g.241233.CDS.223

5. sucrose hydrolyzing enzyme, EC 2.4.1.10, 2.4.1.4, 2.4.1.9
   H2O + Sucrose → D-Fructose + D-glucose  (cytosol)
   Genes: g.241233.CDS.2009 or g.241233.CDS.2023

6. a-galactosidase (melibiose), EC 3.2.1.22
   H2O + Melibiose → D-Galactose + D-glucose  (cytosol)
   Genes: g.241233.CDS.223